Hyphomicrobium-nitrativorans (paromita98/RECONSTRUCTION-OF-GENOME-SCALE-METABOLIC-MODEL): peptidoglycan recycling I
Organism: Hyphomicrobium nitrativorans
20 reactions and 4 genes.

1. chitobiose N-acetylglucosaminohydrolase, EC 3.2.1.52, 3.2.1.29, 3.2.1.30
   H2O + Chitobiose -> 2 N-Acetyl-D-glucosamine  (cytosol)

2. D-Glucosamine 1-phosphate 1,6-phosphomutase, EC 5.4.2.10
   D-Glucosamine1-phosphate <-> D-Glucosamine phosphate  (cytosol)
   Genes: NC_022997_1_1773249_1774514

3. beta-D-Galactosyl-1,4-beta-D-glucosylceramide N-acetylhexosaminohydrolase, EC 3.2.1.52, 3.2.1.29, 3.2.1.30
   H2O + GA2 -> N-Acetyl-D-chondrosamine + LacCer  (cytosol)

4. N-Acetylmuramoyl-Ala amidohydrolase, EC 3.5.1.28, 3.4.19.10
   H2O + N-Acetylmuramoyl-Ala <-> L-Alanine + N-Acetyl-D-muramoate  (cytosol)

5. Trihexosylceramide N-acetylhexosaminohydrolase, EC 3.2.1.52, 3.2.1.29, 3.2.1.30
   H2O + Globoside -> N-Acetyl-D-chondrosamine + Trihexosylceramide  (cytosol)

6. Acetyl-CoA:D-glucosamine-1-phosphate N-acetyltransferase, EC 2.3.1.157
   Acetyl-CoA + D-Glucosamine1-phosphate -> H+ + CoA + N-Acetyl-D-glucosamine1-phosphate  (cytosol)
   Genes: NC_022997_1_2137555_2138625

7. UTP:N-acetyl-alpha-D-glucosamine-1-phosphate uridylyltransferase, EC 2.7.7.23
   UTP + N-Acetyl-D-glucosamine1-phosphate <-> PPi + UDP-N-acetylglucosamine  (cytosol)
   Genes: NC_022997_1_2137555_2138625

8. Phosphoenolpyruvate:UDP-N-acetyl-D-glucosamine 1-carboxyvinyl-transferase, EC 2.5.1.7
   Phosphoenolpyruvate + UDP-N-acetylglucosamine -> Phosphate + UDP-N-acetylglucosamine enolpyruvate  (cytosol)
   Genes: NC_022997_1_53468_54751

9. UDP-N-acetylmuramate:NADP+ oxidoreductase, EC 1.3.1.98, 1.1.1.158
   H+ + NADH + UDP-N-acetylglucosamine enolpyruvate -> NAD + UDP-MurNAc  (cytosol)
   Genes: NC_022997_1_3409789_3408881

10. UDP-N-acetylmuramate:NADP+ oxidoreductase, EC 1.3.1.98, 1.1.1.158
   H+ + NADPH + UDP-N-acetylglucosamine enolpyruvate -> NADP + UDP-MurNAc  (cytosol)
   Genes: NC_022997_1_3409789_3408881

11. N-Acetyl-D-galactosaminyl-(N-acetylneuraminyl)-D-galactosyl-D- glucosylceramide N-acetylhexosaminohydrolase, EC 3.2.1.52, 3.2.1.29, 3.2.1.30
   H2O + GM2 -> N-Acetyl-D-chondrosamine + GM3  (cytosol)

12. murein L,D-carboxypeptidase (murein5px4p) (periplasm), EC 3.4.17.13
   H2O + two disacharide linked murein units, pentapeptide crosslinked tetrapeptide (A2pm->D-ala) (middle of chain) <-> Ala-Ala + two disacharide linked murein units, tripeptide crosslinked tetrapeptide (A2pm->D-ala) (middle of chain)  (cytosol)

13. murein L,D-carboxypeptidase (murein5p5p) (periplasm), EC 3.4.17.13
   H2O + two linked disacharide pentapeptide murein units (uncrosslinked, middle of chain) <-> Ala-Ala + two linked disacharide pentapeptide and tripeptide murein units (uncrosslinked, middle of chain)  (cytosol)

14. murein L,D-carboxypeptidase (murein4p4p) (periplasm), EC 3.4.17.13
   H2O + two linked disacharide tetrapeptide murein units (uncrosslinked, middle of chain) <-> D-Alanine + two linked disacharide tetrapeptide and tripeptide murein units (uncrosslinked, middle of chain)  (cytosol)

15. murein L,D-carboxypeptidase (murein4p3p) (periplasm), EC 3.4.17.13
   H2O + two linked disacharide tetrapeptide and tripeptide murein units (uncrosslinked, middle of chain) <-> D-Alanine + two linked disacharide tripeptide murein units (uncrosslinked, middle of chain)  (cytosol)

16. murein L,D-carboxypeptidase (murein5px3p) (periplasm), EC 3.4.17.13
   H2O + two disacharide linked murein units, pentapeptide corsslinked tripeptide (A2pm->A2pm) (middle of chain) -> Ala-Ala + two disacharide linked murein units, tripeptide crosslinked tripeptide (A2pm->A2pm) (middle of chain)  (cytosol)

17. chitobiose N-acetylglucosaminohydrolase, EC 3.2.1.52, 3.2.1.29, 3.2.1.30
   H2O + Chitobiose -> 2 N-Acetyl-beta-D-glucosamine  (cytosol)

18. beta-D-Galactosyl-1,4-beta-D-glucosylceramide N-acetylhexosaminohydrolase, EC 3.2.1.52, 3.2.1.29, 3.2.1.30
   H2O + GA2 -> LacCer + N-Acetyl-beta-D-galactosamine  (cytosol)

19. Trihexosylceramide N-acetylhexosaminohydrolase, EC 3.2.1.52, 3.2.1.29, 3.2.1.30
   H2O + Globoside -> Trihexosylceramide + N-Acetyl-beta-D-galactosamine  (cytosol)

20. N-Acetyl-D-galactosaminyl-(N-acetylneuraminyl)-D-galactosyl-D- glucosylceramide N-acetylhexosaminohydrolase, EC 3.2.1.52, 3.2.1.29, 3.2.1.30
   H2O + GM2 -> GM3 + N-Acetyl-beta-D-galactosamine  (cytosol)

Genes: NC_022997_1_2137555_2138625, NC_022997_1_53468_54751, NC_022997_1_1773249_1774514, NC_022997_1_3409789_3408881